Exchange/demand reaction in Staphylococcus aureus HI049C
Subsystem of AGORA2 Staphylococcus aureus HI049C, a genome-scale metabolic model of Staphylococcus aureus HI049C, version 2.01. It holds 186 reactions and 111 genes.

1. Demand for ATP, Cytosolic
   ATP + H2O -> ADP + H+ + phosphate  (cytosol)

2. DNA replication
   -> DNA replication  (cytosol)
   Genes: SW5_RS17585 and SW5_RS09920 and SW5_RS17580 and SW5_RS10475 and SW5_RS11470 and SW5_RS12430 and unknown genes and SW5_RS09735 and SW5_RS17565 and SW5_RS12335 and SW5_RS11910 and SW5_RS11790 and SW5_RS11465 and (SW5_RS05875 or SW5_RS14490) and SW5_RS17560 and SW5_RS13615 and SW5_RS06345 and SW5_RS09840 and SW5_RS13610 and SW5_RS06300 and SW5_RS11050 and SW5_RS10470

3. Protein biosynthesis
   -> Protein biosynthesis  (cytosol)
   Genes: SW5_RS17600 and SW5_RS06375 and SW5_RS09950 and (SW5_RS11735 or SW5_RS18035 or SW5_RS10380) and SW5_RS15215 and SW5_RS12315 and SW5_RS15200 and SW5_RS15280 and SW5_RS12120 and SW5_RS07065 and SW5_RS10035 and SW5_RS12560 and SW5_RS15205 and SW5_RS15230 and SW5_RS15140 and SW5_RS15225 and SW5_RS13585 and SW5_RS09860 and SW5_RS11855 and SW5_RS15110 and SW5_RS05870 and SW5_RS15240 and SW5_RS06640 and SW5_RS06715 and SW5_RS09790 and SW5_RS15185 and SW5_RS15160 and SW5_RS12310 and SW5_RS12510 and SW5_RS08670 and SW5_RS15195 and SW5_RS06720 and SW5_RS12115 and SW5_RS06470 and SW5_RS10960 and SW5_RS15150 and SW5_RS15220 and SW5_RS15245 and SW5_RS09360 and SW5_RS15275 and SW5_RS11905 and SW5_RS09365 and SW5_RS13595 and SW5_RS09310 and SW5_RS15255 and SW5_RS12200 and (SW5_RS0103035 or SW5_RS06510) and unknown gene and SW5_RS15260 and SW5_RS12705 and SW5_RS06685 and SW5_RS15270 and SW5_RS15180 and SW5_RS12330 and SW5_RS17555 and SW5_RS09640 and SW5_RS06630 and SW5_RS13590 and unknown gene and SW5_RS12060 and SW5_RS15250 and SW5_RS15155 and SW5_RS14605 and SW5_RS15235 and SW5_RS05880 and SW5_RS15115 and (SW5_RS10385 or SW5_RS15210) and SW5_RS12240 and SW5_RS06680 and SW5_RS12190 and SW5_RS09750 and SW5_RS06690 and SW5_RS09875 and SW5_RS15265 and unknown gene and SW5_RS17630 and SW5_RS15190

4. RNA transcription
   -> RNA transcription  (cytosol)
   Genes: SW5_RS15145 and SW5_RS17655 and SW5_RS17660 and SW5_RS11785 and SW5_RS10975 and SW5_RS09870 and SW5_RS06705 and SW5_RS06700 and SW5_RS17550 and unknown gene and SW5_RS09835 and unknown gene and SW5_RS10000

Boundary reactions, cytosol, leaves the system: 4-Hydroxy-benzyl alcohol; 5-deoxyribose; 5-Methylthio-D-ribose; S-Adenosyl-4-methylthio-2-oxobutanoate; Hydroquinone; Sodium; Biotin; 5-Deoxyadenosine; KDO(2)-lipid IV(A) with laurate; teichuronic acid (GlcA + GalNac, 45 repeating unit).

Boundary reactions, cytosol, both ways: 4,5-dihydroxy-2,3-pentanedione; Produced biomass; Peptidoglycan polymer (n-1 subunits); Sulfur.

Boundary reactions, extracellular space, both ways: 2-Oxobutanoate; 4-Amino-5-hydroxymethyl-2-methylpyrimidine; 5-Aminosalicylic Acid (Mesalamine); 7-Aminoclonazepam; Acetate; N-Acetyl-5-Aminosalicylic Acid; Acetaldehyde; N-acetyl-D-glucosamine; N-Acetylisoniazid; N-acetylneuraminate; (R)-Acetoin; Adenine; Adenosine; Adenosylcobalamin; 2-Oxoglutarate; D-alanine; L-alanine; L-alanyl-L-aspartate; L-alanyl-L-glutamine; L-alanyl-L-glutamate; L-alanylglycine; L-alanyl-L-histidine; L-alanyl-L-leucine; L-alanyl-L-threonine; 7-Amino Nitrozepam; L-arabinose; Arbutin; L-arginine; Arsenobetaine; arsenite; arsenate; L-aspartate; Biotin; benzoate; Benzamide; calcium(2+); Cob(I)alamin; Cadmium; L-cysteinylglycine; Chloramphenicol; Choline; Choline sulfate; Citrate; Chloride; Carbon dioxide; Co2+; L-Carnitine; crotonobetaine; Cu2+; L-cysteine; Cytidine; Clonazepam; 2-deoxyadenosine; Deoxycytidine; Gemcitabine; 2,2-Difluorodeoxyuridine; Deoxyguanosine; Diacetyl; Deoxyinosine; 2-deoxy-D-ribose; Deoxyuridine; Ethanol; formaldehyde; Fe2+; Fe3+; Ferrichrome; Folate; Formate; D-Fructose; L-Fucose 1-phosphate; D-Glucose 6-phosphate; D-Galactose; galactitol; D-Glucosamine; gamma-butyrobetaine; D-glucose; D-gluconate; L-glutamine; L-glutamate; Glycine; Glycyl-L-asparagine; Glycyl-L-aspartate; glycine betaine; Glycerol; Glycerol 3-phosphate; Gly-Cys; Glycyl-L-glutamine; Glycyl-L-glutamate; Glycylleucine; Glycyl-L-methionine; Glycylphenylalanine; Glycylproline; Glycyl-L-tyrosine; proton; Water; Hydrogen sulfide; Hg2+; L-histidine; L-isoleucine; Inosine; Isoniazid; potassium; D-lactate; L-lactate; Lactose; L-leucine; L-lysine; L-malate; Maltose; Maltohexaose; maltotriose; D-Mannose; D-Mannose 6-phosphate; methanol; D-Methionine; L-methionine; L-methionyl-L-alanine; L-methionine-R-sulfoxide; L-Methionine Sulfoxide; magnesium; Mn2+; D-Mannitol; Menaquinone 7; Menaquinone 8; Sodium; Nicotinate; Nicotinamide; Nitrosochloramphenicol; Ammonium; nickel; Nitrite; Nitrate; Nitrazepam, Benzalin, Neozepam; O2; octadecanoate (n-C18:0); Ornithine; Lead; Protoheme; hydrogenphosphate; Pimelate; (R)-Pantothenate; Diphosphate; L-proline; Putrescine; R406; R788 (Fostamatinib); D-ribose; Riboflavin; Salicin; D-glucitol.

Boundary reactions, extracellular space, both ways: D-serine; L-serine; Siroheme; sulfate; Spermidine; Succinate; Sucrose; Thiamin; Thymidine; trimethylamine; Trimethylamine N-oxide; Trehalose; uracil; Urea; Uridine; L-valine; Xanthine; Zinc.